output_orthofinder_from_IAI1 (PaulineGHG/aucomana): 8-amino-7-oxononanoate biosynthesis I
Organism: an organism or community that the file does not name
11 reactions and 10 genes.

1. putative methltransferase, enzyme of biotin synthesis (RXN-11475)
   S-adenosyl-L-methionine + a malonyl-[acp] → a malonyl-[acp] methyl ester + S-adenosyl-L-homocysteine  (cytosol)
   Genes: LF82_0235

2. 3-oxo-glutaryl-[acp] methyl ester synthase (RXN-11474)
   a malonyl-[acp] methyl ester + a malonyl-[acp] + H+ → a 3-oxoglutaryl-[acp] methyl ester + CO2 + a soluble [acyl-carrier protein]  (cytosol)
   Genes: (LF82_0607) or (LF82_0609) or (LF82_0605)

3. 3-oxo-glutaryl-[acp] methyl ester reductase (RXN-11476)
   a 3-oxoglutaryl-[acp] methyl ester + NADPH + H+ → a (3R)-3-hydroxyglutaryl-[acp] methyl ester + NADP+  (cytosol)
   Genes: LF82_0608

4. beta-hydroxydecanoyl thioester dehydrase (RXN-11477)
   a (3R)-3-hydroxyglutaryl-[acp] methyl ester → a (2E)-enoylglutaryl-[acp] methyl ester + H2O  (cytosol)
   Genes: LF82_0604

5. enoyl-[acyl-carrier-protein] reductase, NADH-dependent (RXN-11478)
   a (2E)-enoylglutaryl-[acp] methyl ester + NADH + H+ → NAD+ + a glutaryl-[acp] methyl ester  (cytosol)
   Genes: LF82_0610

6. 3-oxoacyl-[acyl-carrier-protein] synthase II (RXN-11479)
   a glutaryl-[acp] methyl ester + a malonyl-[acp] + H+ → a 3-oxopimeloyl-[acp] methyl ester + CO2 + a soluble [acyl-carrier protein]  (cytosol)
   Genes: (LF82_0607) or (LF82_0609) or (LF82_0605)

7. 3-oxoacyl-[acyl-carrier-protein] reductase (RXN-11480)
   a 3-oxopimeloyl-[acp] methyl ester + NADPH + H+ → a (3R)-3-hydroxypimeloyl-[acp] methyl ester + NADP+  (cytosol)
   Genes: LF82_0608

8. beta-hydroxydecanoyl thioester dehydrase (RXN-11481)
   a (3R)-3-hydroxypimeloyl-[acp] methyl ester → a (2E)-enoylpimeloyl-[acp] methyl ester + H2O  (cytosol)
   Genes: LF82_0604

9. enoyl-[acyl-carrier-protein] reductase, NADH-dependent (RXN-11482)
   a (2E)-enoylpimeloyl-[acp] methyl ester + NADH + H+ → a pimeloyl-[acp] methyl ester + NAD+  (cytosol)
   Genes: LF82_0610

10. carboxylesterase of pimeloyl-CoA synthesis (RXN-11483)
   a pimeloyl-[acp] methyl ester + H2O → a pimeloyl-[acp] + methanol + H+  (cytosol)
   Genes: LF82_0238

11. Putative 8-amino-7-oxononanoate synthase (RXN-11484)
   a pimeloyl-[acp] + L-alanine + H+ → (8S)-8-amino-7-oxononanoate + CO2 + a soluble [acyl-carrier protein]  (cytosol)
   Genes: (LF82_0237) or (LF82_486)

Genes: LF82_0607, LF82_0609, LF82_0605, LF82_0235, LF82_0608, LF82_0604, LF82_0610, LF82_0238, LF82_0237, LF82_486